A KEGG organism pathway
Organism: Mirounga leonina (Southern elephant seal) (Eukaryotes > Animals > Mammals > Carnivora) (part 14 of 15)
Projected from a reference pathway through KEGG orthologs, so not all of it need apply to this organism.

[Further reactions]
* Protein N6,N6-dimethyl-L-lysine <=> Protein N6,N6,N6-trimethyl-L-lysine. S-Adenosyl-L-methionine + Protein N6,N6-dimethyl-L-lysine <=> S-Adenosyl-L-homocysteine + Protein N6,N6,N6-trimethyl-L-lysine (R04867, EC 2.1.1.354, 2.1.1.355, 2.1.1.356, 2.1.1.359, 2.1.1.360, 2.1.1.366, 2.1.1.60). Catalysed by [histone H3]-lysine4 N-trimethyltransferase ASH1L: ASH1L; [histone H3]-lysine4 N-trimethyltransferase MLL1: KMT2A; [histone H3]-lysine4 N-trimethyltransferase MLL2: KMT2D; [histone H3]-lysine4 N-trimethyltransferase MLL3: KMT2C; [histone H3]-lysine4 N-trimethyltransferase MLL5: KMT2E; [histone H3]-lysine9 N-trimethyltransferase SUV39H: SUV39H1, SUV39H2; [histone H3]-lysine9 N-trimethyltransferase EHMT: EHMT1, EHMT2; [histone H3]-N6,N6-dimethyl-lysine9 N-methyltransferase: SETDB1 (118000316); [histone H3]-lysine4 N-trimethyltransferase SETD1: SETD1A, SETD1B; [histone H3]-lysine36 N-trimethyltransferase: SETD2; [histone H3]-lysine36 N-dimethyltransferase NSD2: NSD2; [histone H3]-lysine4 N-dimethyltransferase / [histone H3]-lysine27 N-dimethyltransferase: NSD3; [histone H3]-lysine4/36 N-trimethyltransferase SMYD: SMYD1, SMYD2, SMYD3; [histone H3]-lysine79 N-trimethyltransferase: DOT1L; [histone H3]-lysine27 N-trimethyltransferase EZH2: EZH2; [histone H3]-lysine9 N-trimethyltransferase PRDM2: PRDM2; [histone H3]-lysine4 N-trimethyltransferase MLL4: KMT2B; [histone H3]-lysine36 N-dimethyltransferase NSD1: NSD1; [histone H3]-lysine27 N-trimethyltransferase EZH1: EZH1; [histone H3]-lysine9 N-trimethyltransferase SETDB2: SETDB2; calmodulin-lysine N-methyltransferase: CAMKMT; [histone H3]-lysine4 N-trimethyltransferase PRDM7/9: PRDM7.
* Glutaminyl-tRNA <=> L-Glutamyl-tRNA(Gln). Glutaminyl-tRNA + L-Glutamate + Orthophosphate + ADP <=> L-Glutamyl-tRNA(Gln) + L-Glutamine + ATP + H2O (R03905, EC 6.3.5.7). Catalysed by aspartyl-tRNA(Asn)/glutamyl-tRNA(Gln) amidotransferase subunit A: QRSL1 (118001555); aspartyl-tRNA(Asn)/glutamyl-tRNA(Gln) amidotransferase subunit B: GATB (118022244); aspartyl-tRNA(Asn)/glutamyl-tRNA(Gln) amidotransferase subunit C: GATC (118018544).
* Chondroitin <=> Dermatan (R04104, EC 5.1.3.19). Catalysed by chondroitin-glucuronate 5-epimerase: DSE (118000588), DSEL (118004685).
* 3-Hydroxyisovaleryl-CoA <=> 3-Methylcrotonyl-CoA. 3-Hydroxyisovaleryl-CoA <=> 3-Methylcrotonyl-CoA + H2O (R04137, EC 4.2.1.17). Catalysed by enoyl-CoA hydratase: ECHS1; enoyl-CoA hydratase / 3-hydroxyacyl-CoA dehydrogenase / 3,2-trans-enoyl-CoA isomerase: EHHADH; enoyl-CoA hydratase / long-chain 3-hydroxyacyl-CoA dehydrogenase: HADHA.
* 2-Acyl-1-alkyl-sn-glycero-3-phosphate <=> 1-Alkyl-2-acylglycerol. 2-Acyl-1-alkyl-sn-glycero-3-phosphate + H2O <=> 1-Alkyl-2-acylglycerol + Orthophosphate (R04162, EC 3.1.3.4). Catalysed by phospholipid phosphatase: PLPP2, PLPP1, PLPP3.
* Globoside <=> alpha-D-Galactosyl-(1->4)-beta-D-galactosyl-(1->4)-beta-D-glucosyl-(1<->1)-ceramide. alpha-D-Galactosyl-(1->4)-beta-D-galactosyl-(1->4)-beta-D-glucosyl-(1<->1)-ceramide + N-Acetyl-D-galactosamine <=> Globoside + H2O (R04184, EC 3.2.1.52). Catalysed by hexosaminidase: HEXA, HEXB.
* alpha-D-Galactosyl-(1->4)-beta-D-galactosyl-(1->4)-beta-D-glucosyl-(1<->1)-ceramide <=> Lactosylceramide. alpha-D-Galactosyl-(1->4)-beta-D-galactosyl-(1->4)-beta-D-glucosyl-(1<->1)-ceramide + H2O <=> D-Galactose + Lactosylceramide (R03618, EC 3.2.1.22). Catalysed by alpha-galactosidase: GLA.
* (2S,3S)-3-Hydroxy-2-methylbutanoyl-CoA <=> 2-Methylacetoacetyl-CoA. (2S,3S)-3-Hydroxy-2-methylbutanoyl-CoA + NAD+ <=> 2-Methylacetoacetyl-CoA + NADH + H+ (R04203, EC 1.1.1.178, 1.1.1.35). Catalysed by 3-hydroxyacyl-CoA dehydrogenase: HADH; enoyl-CoA hydratase / 3-hydroxyacyl-CoA dehydrogenase / 3,2-trans-enoyl-CoA isomerase: EHHADH; 3-hydroxyacyl-CoA dehydrogenase / 3-hydroxy-2-methylbutyryl-CoA dehydrogenase: HSD17B10 (117998525).
* (2S,3S)-3-Hydroxy-2-methylbutanoyl-CoA <=> 2-Methylbut-2-enoyl-CoA. (2S,3S)-3-Hydroxy-2-methylbutanoyl-CoA <=> 2-Methylbut-2-enoyl-CoA + H2O (R04204, EC 4.2.1.17). Catalysed by enoyl-CoA hydratase: ECHS1; enoyl-CoA hydratase / 3-hydroxyacyl-CoA dehydrogenase / 3,2-trans-enoyl-CoA isomerase: EHHADH; enoyl-CoA hydratase / long-chain 3-hydroxyacyl-CoA dehydrogenase: HADHA.
* 2-Methylbut-2-enoyl-CoA <=> (S)-2-Methylbutanoyl-CoA. (S)-2-Methylbutanoyl-CoA + Acceptor <=> 2-Methylbut-2-enoyl-CoA + Reduced acceptor (R03172, EC 1.3.8.1, 1.3.8.5, 1.3.8.7). Catalysed by butyryl-CoA dehydrogenase: ACADS; acyl-CoA dehydrogenase: ACADM; short-chain 2-methylacyl-CoA dehydrogenase: ACADSB.
* 2-Aminoethylphosphonate <=> CMP-2-aminoethylphosphonate. CTP + 2-Aminoethylphosphonate <=> Diphosphate + CMP-2-aminoethylphosphonate (R04247, EC 2.7.7.14). Catalysed by ethanolamine-phosphate cytidylyltransferase: PCYT2.
* CMP-2-aminoethylphosphonate <=> Diacylglyceryl-2-aminoethylphosphonate. CMP-2-aminoethylphosphonate + 1,2-Diacyl-sn-glycerol <=> CMP + Diacylglyceryl-2-aminoethylphosphonate (R04920, EC 2.7.8.1). Catalysed by ethanolaminephosphotransferase: SELENOI; choline/ethanolamine phosphotransferase: CEPT1.
* trans-3-Hydroxy-L-proline <=> 1-Pyrroline-2-carboxylate. trans-3-Hydroxy-L-proline <=> 1-Pyrroline-2-carboxylate + H2O (R04374, EC 4.2.1.77). Catalysed by trans-L-3-hydroxyproline dehydratase: L3HYPDH (118002357).
* 1-(1-Alkenyl)-sn-glycero-3-phosphoethanolamine <=> O-1-Alk-1-enyl-2-acyl-sn-glycero-3-phosphoethanolamine. Acyl-CoA + 1-(1-Alkenyl)-sn-glycero-3-phosphoethanolamine <=> CoA + O-1-Alk-1-enyl-2-acyl-sn-glycero-3-phosphoethanolamine (R04413, EC 2.3.1.121). Catalysed by lysophospholipid acyltransferase: LPCAT4.
* O-1-Alk-1-enyl-2-acyl-sn-glycero-3-phosphoethanolamine <=> 1-Alkyl-2-acylglycerophosphoethanolamine. 1-Alkyl-2-acylglycerophosphoethanolamine + 2 Ferrocytochrome b5 + Oxygen + 2 H+ <=> O-1-Alk-1-enyl-2-acyl-sn-glycero-3-phosphoethanolamine + 2 Ferricytochrome b5 + 2 H2O (R04571, EC 1.14.19.77). Catalysed by plasmanylethanolamine desaturase: 118023964.
* O-1-Alk-1-enyl-2-acyl-sn-glycero-3-phosphoethanolamine <=> 1-Alkenyl-2-acylglycerol. O-1-Alk-1-enyl-2-acyl-sn-glycero-3-phosphoethanolamine + CMP <=> 1-Alkenyl-2-acylglycerol + CDP-ethanolamine (R07384, EC 2.7.8.1). Catalysed by ethanolaminephosphotransferase: SELENOI; choline/ethanolamine phosphotransferase: CEPT1.
* O-1-Alk-1-enyl-2-acyl-sn-glycero-3-phosphoethanolamine <=> 2-Acyl-1-(1-alkenyl)-sn-glycero-3-phosphate. O-1-Alk-1-enyl-2-acyl-sn-glycero-3-phosphoethanolamine + H2O <=> 2-Acyl-1-(1-alkenyl)-sn-glycero-3-phosphate + Ethanolamine (R07385, EC 3.1.4.4). Catalysed by phospholipase D1/2: PLD2, PLD1; phospholipase D3/4: PLD4, PLD3.
* Phosphatidylinositol-3,4,5-trisphosphate <=> 1-Phosphatidyl-D-myo-inositol 4,5-bisphosphate. Phosphatidylinositol-3,4,5-trisphosphate + H2O <=> 1-Phosphatidyl-D-myo-inositol 4,5-bisphosphate + Orthophosphate (R04513, EC 3.1.3.67). Catalysed by phosphatidylinositol-3,4,5-trisphosphate 3-phosphatase and dual-specificity protein phosphatase PTEN: PTEN.
* Phosphatidylinositol-3,4,5-trisphosphate <=> 1-Phosphatidyl-D-myo-inositol 4,5-bisphosphate. ATP + 1-Phosphatidyl-D-myo-inositol 4,5-bisphosphate <=> ADP + Phosphatidylinositol-3,4,5-trisphosphate (R04545, EC 2.7.1.153). Catalysed by phosphatidylinositol-4,5-bisphosphate 3-kinase catalytic subunit alpha/beta/delta: PIK3CB (118004424), PIK3CA (118006556), PIK3CD (118020028); phosphatidylinositol-4,5-bisphosphate 3-kinase catalytic subunit gamma: PIK3CG (118020625).
* D-Galactosyl-N-acetyl-D-galactosaminyl-(N-acetylneuraminyl)-D-galactosyl-D-glucosylceramide <=> N-Acetyl-D-galactosaminyl-(N-acetylneuraminyl)-D-galactosyl-D-glucosylceramide. D-Galactosyl-N-acetyl-D-galactosaminyl-(N-acetylneuraminyl)-D-galactosyl-D-glucosylceramide + H2O <=> N-Acetyl-D-galactosaminyl-(N-acetylneuraminyl)-D-galactosyl-D-glucosylceramide + D-Galactose (R04633, EC 3.2.1.23). Catalysed by beta-galactosidase: GLB1.
* N-Acetyl-D-galactosaminyl-(N-acetylneuraminyl)-D-galactosyl-D-glucosylceramide <=> GM3. N-Acetyl-D-galactosaminyl-(N-acetylneuraminyl)-D-galactosyl-D-glucosylceramide + H2O <=> GM3 + N-Acetyl-D-galactosamine (R04586, EC 3.2.1.52). Catalysed by hexosaminidase: HEXA, HEXB.
* GM3 <=> Lactosylceramide. Lactosylceramide + N-Acetylneuraminate <=> GM3 + H2O (R03491, EC 3.2.1.18). Catalysed by sialidase-1: NEU1; sialidase-2/3/4: NEU3, NEU4, NEU2.
* 17alpha,21-Dihydroxy-5beta-pregnane-3,11,20-trione <=> Cortisone. 17alpha,21-Dihydroxy-5beta-pregnane-3,11,20-trione + NADP+ <=> Cortisone + NADPH + H+ (R02893, EC 1.3.1.3). Catalysed by 3-oxo-5-beta-steroid 4-dehydrogenase: AKR1D1.
* Dihydrocortisol <=> Cortisol. Dihydrocortisol + NADP+ <=> Cortisol + NADPH + H+ (R02841, EC 1.3.1.3). Catalysed by 3-oxo-5-beta-steroid 4-dehydrogenase: AKR1D1.
* 21-Deoxycortisol <=> 11beta-Hydroxyprogesterone. 21-Deoxycortisol + [Oxidized NADPH---hemoprotein reductase] + H2O <=> 11beta-Hydroxyprogesterone + [Reduced NADPH---hemoprotein reductase] + Oxygen (R04852, EC 1.14.14.19). Catalysed by steroid 17alpha-monooxygenase / 17alpha-hydroxyprogesterone deacetylase: 118025661.
* 5-Hydroxyindoleacetaldehyde <=> 5-Hydroxyindoleacetate. 5-Hydroxyindoleacetaldehyde + NAD+ + H2O <=> 5-Hydroxyindoleacetate + H+ + NADH (R04903, EC 1.2.1.3). Catalysed by aldehyde dehydrogenase (NAD+): ALDH16A1, ALDH3A2, 118010107, ALDH1B1, ALDH2; aldehyde dehydrogenase family 9 member A1: ALDH9A1; aldehyde dehydrogenase family 7 member A1: ALDH7A1.
* 5-Hydroxyindoleacetaldehyde <=> 5-Hydroxyindoleacetate. 5-Hydroxyindoleacetaldehyde + Oxygen + H2O <=> 5-Hydroxyindoleacetate + Hydrogen peroxide (R04904, EC 1.2.3.1). Catalysed by aldehyde oxidase: 118012164, 118012656, 118012657.
* 5-Hydroxykynurenamine <=> 4,6-Dihydroxyquinoline. 5-Hydroxykynurenamine + H2O + Oxygen <=> 4,6-Dihydroxyquinoline + Ammonia + Hydrogen peroxide + H2O (R04908, EC 1.4.3.4). Catalysed by monoamine oxidase: MAOA, MAOB.
* 5-Hydroxykynurenamine <=> 5-Hydroxykynurenine. 5-Hydroxykynurenamine + CO2 <=> 5-Hydroxykynurenine (R04909, EC 4.1.1.28). Catalysed by aromatic-L-amino-acid/L-tryptophan decarboxylase: DDC.
* Se-Methyl-L-selenocysteine <=> Methaneselenol. Se-Methyl-L-selenocysteine + H2O <=> Pyruvate + Ammonia + Methaneselenol (R09366, EC 4.4.1.1, 4.4.1.13). Catalysed by kynurenine---oxoglutarate transaminase / cysteine-S-conjugate beta-lyase / glutamine---phenylpyruvate transaminase: KYAT1, KYAT3; cystathionine gamma-lyase: CTH.
* L-Selenocystathionine <=> Selenohomocysteine. L-Selenocystathionine + H2O <=> Selenohomocysteine + Ammonia + Pyruvate (R04941, EC 4.4.1.13). Catalysed by kynurenine---oxoglutarate transaminase / cysteine-S-conjugate beta-lyase / glutamine---phenylpyruvate transaminase: KYAT1, KYAT3.
* Selenohomocysteine <=> L-Selenomethionine. Selenohomocysteine + 5-Methyltetrahydropteroyltri-L-glutamate <=> L-Selenomethionine + Tetrahydropteroyltri-L-glutamate (R09365, EC 2.1.1.13). Catalysed by 5-methyltetrahydrofolate--homocysteine methyltransferase: MTR.
* L-Selenomethionine <=> Methaneselenol. L-Selenomethionine + H2O <=> Methaneselenol + Ammonia + 2-Oxobutanoate (R04770, EC 4.4.1.1). Catalysed by cystathionine gamma-lyase: CTH.
* L-Selenomethionine <=> Selenomethionyl-tRNA(Met). ATP + L-Selenomethionine + tRNA(Met) <=> AMP + Diphosphate + Selenomethionyl-tRNA(Met) (R04773, EC 6.1.1.10). Catalysed by methionyl-tRNA synthetase: MARS1 (118008670), MARS2 (118012177).
* D-Urobilinogen <=> Bilirubin beta-diglucuronide. Bilirubin beta-diglucuronide + 2 H2O + 3 Reduced acceptor <=> D-Urobilinogen + 2 D-Glucuronate + 3 Acceptor (R04979, EC 3.2.1.31). Catalysed by beta-glucuronidase: GUSB.
* GA1 <=> GA2. GA1 + H2O <=> GA2 + D-Galactose (R05112, EC 3.2.1.23). Catalysed by beta-galactosidase: GLB1.
* GA2 <=> Lactosylceramide. GA2 + H2O <=> Lactosylceramide + N-Acetyl-D-galactosamine (R03492, EC 3.2.1.52). Catalysed by hexosaminidase: HEXA, HEXB.
* trans-3-Chloroacrylic acid <=> trans-3-Chloroallyl aldehyde. trans-3-Chloroallyl aldehyde + H2O <=> trans-3-Chloroacrylic acid + 2 H+ (R05237, EC 1.2.1.3). Catalysed by aldehyde dehydrogenase (NAD+): ALDH16A1, ALDH3A2, 118010107, ALDH1B1, ALDH2.
* trans-3-Chloroallyl aldehyde <=> trans-3-Chloro-2-propene-1-ol. trans-3-Chloro-2-propene-1-ol + NAD+ <=> trans-3-Chloroallyl aldehyde + NADH + H+ (R05233, EC 1.1.1.1). Catalysed by S-(hydroxymethyl)glutathione dehydrogenase / alcohol dehydrogenase: ADH5.
* cis-3-Chloroacrylic acid <=> cis-3-Chloroallyl aldehyde. cis-3-Chloroallyl aldehyde + H2O <=> cis-3-Chloroacrylic acid + 2 H+ (R05238, EC 1.2.1.3). Catalysed by aldehyde dehydrogenase (NAD+): ALDH16A1, ALDH3A2, 118010107, ALDH1B1, ALDH2.
* cis-3-Chloroallyl aldehyde <=> cis-3-Chloro-2-propene-1-ol. cis-3-Chloro-2-propene-1-ol + NAD+ <=> cis-3-Chloroallyl aldehyde + NADH + H+ (R05234, EC 1.1.1.1). Catalysed by S-(hydroxymethyl)glutathione dehydrogenase / alcohol dehydrogenase: ADH5.
* Chloroacetic acid <=> Chloroacetaldehyde. Chloroacetaldehyde + NAD+ + H2O <=> Chloroacetic acid + NADH + H+ (R05286, EC 1.2.1.3). Catalysed by aldehyde dehydrogenase (NAD+): ALDH16A1, ALDH3A2, 118010107, ALDH1B1, ALDH2.
* cis-2-Chloro-4-carboxymethylenebut-2-en-1,4-olide <=> 2-Chloromaleylacetate. cis-2-Chloro-4-carboxymethylenebut-2-en-1,4-olide + H2O <=> 2-Chloromaleylacetate (R05511, EC 3.1.1.45). Catalysed by carboxymethylenebutenolidase: CMBL.
* Reduced riboflavin <=> Riboflavin. Reduced riboflavin + NADP+ <=> Riboflavin + NADPH + H+ (R05707, EC 1.5.1.30). Catalysed by biliverdin reductase / flavin reductase: BLVRB.
* 1-Phosphatidyl-1D-myo-inositol 3,5-bisphosphate <=> 1-Phosphatidyl-1D-myo-inositol 3-phosphate. ATP + 1-Phosphatidyl-1D-myo-inositol 3-phosphate <=> ADP + 1-Phosphatidyl-1D-myo-inositol 3,5-bisphosphate (R05802, EC 2.7.1.150). Catalysed by 1-phosphatidylinositol-3-phosphate 5-kinase: PIKFYVE (118012093).
* Sialyl-Tn antigen <=> Tn antigen. CMP-N-acetylneuraminate + Tn antigen <=> CMP + Sialyl-Tn antigen (R05911, EC 2.4.3.3). Catalysed by alpha-N-acetylgalactosaminide alpha-2,6-sialyltransferase (sialyltransferase 7A): ST6GALNAC1.
* GT1aalpha <=> GD1a. CMP-N-acetylneuraminate + GD1a <=> CMP + GT1aalpha (R05945). Catalysed by N-acetylgalactosaminide alpha-2,6-sialyltransferase (sialyltransferase 7F): ST6GALNAC6 (118017644).
* GQ1balpha <=> GT1b. CMP-N-acetylneuraminate + GT1b <=> CMP + GQ1balpha (R05951). Catalysed by N-acetylgalactosaminide alpha-2,6-sialyltransferase (sialyltransferase 7F): ST6GALNAC6.
* GD1a <=> GM1b. CMP-N-acetylneuraminate + GM1b <=> CMP + GD1a (R05959, EC 2.4.3.7). Catalysed by N-acetylgalactosaminide alpha-2,6-sialyltransferase (sialyltransferase 7C): ST6GALNAC3; N-acetylgalactosaminide alpha-2,6-sialyltransferase (sialyltransferase 7D): ST6GALNAC4; N-acetylgalactosaminide alpha-2,6-sialyltransferase (sialyltransferase 7E): ST6GALNAC5 (118019252); N-acetylgalactosaminide alpha-2,6-sialyltransferase (sialyltransferase 7F): ST6GALNAC6.
* Forssman antigen <=> Globoside. UDP-N-acetyl-D-galactosamine + Globoside <=> UDP + Forssman antigen (R05965, EC 2.4.1.88). Catalysed by globoside alpha-N-acetylgalactosaminyltransferase: GBGT1.
* Forssman antigen <=> Globoside. H2O + Forssman antigen <=> N-Acetyl-D-galactosamine + Globoside (R05966, EC 3.2.1.49). Catalysed by alpha-N-acetylgalactosaminidase: NAGA (117998614).
* Globo-H <=> Galactosylgloboside. GDP-L-fucose + Galactosylgloboside <=> GDP + Globo-H (R05968, EC 2.4.1.69). Catalysed by galactoside 2-L-fucosyltransferase 1/2: FUT2, 117998229, FUT1.
* Sialyl-3-paragloboside <=> IV3NeuAc,III3Fuc-nLc4Cer. GDP-L-fucose + Sialyl-3-paragloboside <=> GDP + IV3NeuAc,III3Fuc-nLc4Cer (R06075, EC 2.4.1.-). Catalysed by galactoside alpha-1,3-fucosyltransferase 4: FUT4; galactoside alpha-1,3-fucosyltransferase 7: FUT7 (118017497).
* Type IA glycolipid <=> IV2Fuc-Lc4Cer. UDP-N-acetyl-D-galactosamine + IV2Fuc-Lc4Cer <=> UDP + Type IA glycolipid (R06167, EC 2.4.1.40). Catalysed by histo-blood group ABO system transferase: 118007373, 118008661, 118011058, 118013990, 118017553, 118026207, 118026766.
* L-Allothreonine <=> Glycine. L-Allothreonine <=> Glycine + Acetaldehyde (R06171, EC 4.1.2.48). Catalysed by threonine aldolase: 118024212.
* Type II A antigen <=> IV2Fuc-nLc4Cer. UDP-N-acetyl-D-galactosamine + IV2Fuc-nLc4Cer <=> UDP + Type II A antigen (R06187, EC 2.4.1.40). Catalysed by histo-blood group ABO system transferase: 118007373, 118008661, 118011058, 118013990, 118017553, 118026207, 118026766.
* Gal-TypeIIA glycolipid <=> Type IIIH glycolipid. GDP-L-fucose + Gal-TypeIIA glycolipid <=> GDP + Type IIIH glycolipid (R06031, EC 2.4.1.69). Catalysed by galactoside 2-L-fucosyltransferase 1/2: FUT2, 117998229, FUT1.
* Type IIIH glycolipid <=> Type IIIA glycolipid. UDP-N-acetyl-D-galactosamine + Type IIIH glycolipid <=> UDP + Type IIIA glycolipid (R06197, EC 2.4.1.40). Catalysed by histo-blood group ABO system transferase: 118007373, 118008661, 118011058, 118013990, 118017553, 118026207, 118026766.
* 20-HETE <=> Arachidonate. Arachidonate + [Reduced NADPH---hemoprotein reductase] + Oxygen <=> 20-HETE + [Oxidized NADPH---hemoprotein reductase] + H2O (R07041, EC 1.14.14.80). Catalysed by long-chain fatty acid omega-monooxygenase: 118027077; phylloquinone omega-hydroxylase / docosahexaenoic acid omega-hydroxylase / leukotriene-B4 20-monooxygenase: 118005050.
* 11H-14,15-EETA <=> 15(S)-HPETE. 15(S)-HPETE <=> 11H-14,15-EETA (R07043, EC 1.14.14.1). Catalysed by cytochrome P450 family 2 subfamily C: 118024006, 118024011; cytochrome P450 family 2 subfamily J: 118020215.
* 15(S)-HPETE <=> Arachidonate. Arachidonate + Oxygen <=> 15(S)-HPETE (R01593, EC 1.13.11.33). Catalysed by arachidonate 15-lipoxygenase: 117999977; arachidonate 15-lipoxygenase (second type) / 8-lipoxygenase (S-type): ALOX15B.
* 15(S)-HPETE <=> (15S)-15-Hydroxy-5,8,11-cis-13-trans-eicosatetraenoate. 2 Glutathione + 15(S)-HPETE <=> Glutathione disulfide + (15S)-15-Hydroxy-5,8,11-cis-13-trans-eicosatetraenoate + H2O (R07035, EC 1.11.1.12). Catalysed by phospholipid-hydroperoxide glutathione peroxidase: GPX4.
* 15(S)-HPETE <=> 15H-11,12-EETA (R07042, EC 1.14.14.1). Catalysed by cytochrome P450 family 2 subfamily C: 118024006, 118024011; cytochrome P450 family 2 subfamily J: 118020215.
* 15H-11,12-EETA <=> 11,12,15-THETA. 15H-11,12-EETA + H2O <=> 11,12,15-THETA (R07044, EC 1.14.14.1). Catalysed by cytochrome P450 family 2 subfamily J: 118020215.
* 11H-14,15-EETA <=> 11,14,15-THETA. 11H-14,15-EETA + H2O <=> 11,14,15-THETA (R07045, EC 1.14.14.1). Catalysed by cytochrome P450 family 2 subfamily J: 118020215.
* 19(S)-HETE <=> Arachidonate. Arachidonate + [Reduced NADPH---hemoprotein reductase] + Oxygen <=> 19(S)-HETE + [Oxidized NADPH---hemoprotein reductase] + H2O (R07046, EC 1.14.14.1, 1.14.14.80, 1.14.14.-). Catalysed by cytochrome P450 family 2 subfamily E1: 117998120; cytochrome P450 family 2 subfamily J: 118020215; long-chain fatty acid omega-monooxygenase: 118027077.
* 9(10)-EpOME <=> Linoleate. Linoleate + Oxygen + NADPH + H+ <=> 9(10)-EpOME + NADP+ + H2O (R07055, EC 1.14.14.1, 1.14.14.-). Catalysed by cytochrome P450 family 1 subfamily A2: 118002935; cytochrome P450 family 2 subfamily C: 118024006, 118024011; cytochrome P450 family 2 subfamily E1: 117998120; cytochrome P450 family 2 subfamily J: 118020215; cytochrome P450 family 3 subfamily A: 117999383.
* 12(13)-EpOME <=> Linoleate. Linoleate + Oxygen + NADPH + H+ <=> 12(13)-EpOME + NADP+ + H2O (R07056, EC 1.14.14.1, 1.14.14.-). Catalysed by cytochrome P450 family 1 subfamily A2: 118002935; cytochrome P450 family 2 subfamily C: 118024006, 118024011; cytochrome P450 family 2 subfamily E1: 117998120; cytochrome P450 family 2 subfamily J: 118020215; cytochrome P450 family 3 subfamily A: 117999383.
* 1-(1-Alkenyl)-sn-glycero-3-phosphoethanolamine <=> O-1-Alk-1-enyl-2-acyl-sn-glycero-3-phosphoethanolamine. O-1-Alk-1-enyl-2-acyl-sn-glycero-3-phosphoethanolamine + H2O <=> 1-(1-Alkenyl)-sn-glycero-3-phosphoethanolamine + Carboxylate (R07379, EC 3.1.1.4). Catalysed by secretory phospholipase A2: PLA2G1B, PLA2G3, PLA2G2C, PLA2G2F, 118020316, 118020317, 118020318, PLA2G12B, 118021946, PLA2G12A; phospholipase B1, membrane-associated: PLB1; cytosolic phospholipase A2: PLA2G4E, PLA2G4F, 118003418, PLA2G4D, PLA2G4A; calcium-independent phospholipase A2: PLA2G6; HRAS-like suppressor 3: 118015969.
* 1-(1-Alkenyl)-sn-glycero-3-phosphoethanolamine <=> 1-(1-Alkenyl)-sn-glycerol. 1-(1-Alkenyl)-sn-glycero-3-phosphoethanolamine + H2O <=> 1-(1-Alkenyl)-sn-glycerol + Ethanolamine phosphate (R07380, EC 3.1.4.-). Catalysed by ectonucleotide pyrophosphatase/phosphodiesterase family member 6: ENPP6 (118010077).
* 1-(1-Alkenyl)-sn-glycero-3-phosphoethanolamine <=> 1-(1-Alkenyl)-sn-glycero-3-phosphate. 1-(1-Alkenyl)-sn-glycero-3-phosphoethanolamine + H2O <=> 1-(1-Alkenyl)-sn-glycero-3-phosphate + Ethanolamine (R07388, EC 3.1.4.39). Catalysed by lysophospholipase D: GDPD3 (117999638), GDPD1 (118024688).
* (R)-Lipoate <=> Lipoyl-AMP. ATP + (R)-Lipoate <=> Diphosphate + Lipoyl-AMP (R07770, EC 6.3.1.20). Catalysed by medium-chain acyl-CoA ligase / lipoate-activating enzyme: 118024125.
* 4-Fluoromuconolactone <=> 2-Maleylacetate. 4-Fluoromuconolactone + H2O <=> 2-Maleylacetate + Hydrofluoric acid (R08121, EC 3.1.1.45). Catalysed by carboxymethylenebutenolidase: CMBL.
* 9-cis-Retinol <=> 9-cis-Retinal. 9-cis-Retinol + NAD+ <=> 9-cis-Retinal + NADH + H+ (R08382, EC 1.1.1.315). Catalysed by 11-cis-retinol dehydrogenase / 3alpha-hydroxysteroid dehydrogenase: RDH5.
* 9-cis-Retinal <=> 9-cis-Retinoic acid. 9-cis-Retinal + Oxygen + H2O <=> 9-cis-Retinoic acid + Hydrogen peroxide (R08384, EC 1.2.3.1). Catalysed by aldehyde oxidase: 118012164, 118012656, 118012657.
* 9-cis-Retinal <=> 9-cis-Retinoic acid. 9-cis-Retinal + NAD+ + H2O <=> 9-cis-Retinoic acid + NADH + H+ (R08385, EC 1.2.1.36). Catalysed by retinal dehydrogenase: ALDH1A2, ALDH1A3, ALDH1A1.
* 9-cis-Retinol <=> 9-cis-Retinal. 9-cis-Retinol + NADP+ <=> 9-cis-Retinal + NADPH + H+ (R08383, EC 1.1.1.-). Catalysed by dehydrogenase/reductase SDR family member 4: 118003079; retinol dehydrogenase 11: RDH11; retinol dehydrogenase 12: RDH12.
* 5alpha-Pregnane-3,20-dione <=> Allopregnanolone. 5alpha-Pregnane-3,20-dione + NADPH + H+ <=> Allopregnanolone + NADP+ (R08957, EC 1.1.1.213). Catalysed by aldo-keto reductase family 1 member C3: 118021623, 118021905.
* Allopregnanolone <=> 5alpha-Pregnane-3alpha,17alpha-diol-20-one. Allopregnanolone + [Reduced NADPH---hemoprotein reductase] + Oxygen <=> 5alpha-Pregnane-3alpha,17alpha-diol-20-one + [Oxidized NADPH---hemoprotein reductase] + H2O (R13213, EC 1.14.14.19). Catalysed by steroid 17alpha-monooxygenase / 17alpha-hydroxyprogesterone deacetylase: 118025661.
* 5alpha-Pregnan-20alpha-ol-3-one <=> 5alpha-Pregnane-3alpha,20alpha-diol. 5alpha-Pregnan-20alpha-ol-3-one + NADPH + H+ <=> 5alpha-Pregnane-3alpha,20alpha-diol + NADP+ (R08960, EC 1.1.1.213). Catalysed by aldo-keto reductase family 1 member C3: 118021623, 118021905.
* N-Acetyl-D-galactosamine <=> N-Acetyl-alpha-D-galactosamine 1-phosphate. N-Acetyl-D-galactosamine + ATP <=> N-Acetyl-alpha-D-galactosamine 1-phosphate + ADP (R08967, EC 2.7.1.157). Catalysed by N-acetylgalactosamine kinase: GALK2 (118003620).
* Links Long-chain acyl-CoA and CoA. Long-chain acyl-CoA + H2O <=> Long-chain fatty acid + CoA (R09450, EC 3.1.2.2). Catalysed by acyl-coenzyme A thioesterase THEM4: THEM4 (118000360); acyl-coenzyme A thioesterase 7: ACOT7; acyl-coenzyme A thioesterase THEM5: THEM5 (118000362); acyl-coenzyme A thioesterase MBLAC2: MBLAC2 (118016986).
* Prostaglandin F2alpha <=> Prostaglandin H2. Thioredoxin + Prostaglandin H2 <=> Thioredoxin disulfide + Prostaglandin F2alpha (R09506, EC 1.11.1.20). Catalysed by prostamide/prostaglandin F2alpha synthase: PRXL2B (118020359).
* FADH2 <=> FAD. FAD + NADPH + H+ <=> FADH2 + NADP+ (R09520, EC 1.5.1.30). Catalysed by biliverdin reductase / flavin reductase: BLVRB.
* Phosphatidylinositol-3,4,5-trisphosphate <=> 1-Phosphatidyl-1D-myo-inositol 3,4-bisphosphate. Phosphatidylinositol-3,4,5-trisphosphate + H2O <=> 1-Phosphatidyl-1D-myo-inositol 3,4-bisphosphate + Orthophosphate (R09827, EC 3.1.3.36, 3.1.3.86). Catalysed by inositol polyphosphate 5-phosphatase INPP5B/F: OCRL, INPP5B; phosphatidylinositol-3,4,5-trisphosphate 5-phosphatase 1: INPP5D (118011925); phosphatidylinositol-3,4,5-trisphosphate 5-phosphatase 2: INPPL1 (118003950); inositol polyphosphate 5-phosphatase INPP5E: INPP5E; synaptojanin: 118001860, 118001977, SYNJ1.
* Leukotriene C4 <=> Leukotriene D4. Leukotriene C4 + H2O <=> Leukotriene D4 + L-Glutamate (R09875, EC 3.4.19.14). Catalysed by gamma-glutamyltranspeptidase / glutathione hydrolase / leukotriene-C4 hydrolase: GGT5, GGT1.
* 2,3-Epoxymenaquinone <=> Menaquinol. 2,3-Epoxymenaquinone + Gla protein + H2O <=> Menaquinol + Gla protein precursor + CO2 + Oxygen (R09991, EC 4.1.1.90). Catalysed by vitamin K-dependent gamma-carboxylase: GGCX.
* 2,3-Epoxymenaquinone <=> Menaquinone. 2,3-Epoxymenaquinone + Dithiothreitol <=> Menaquinone + Oxidized dithiothreitol + H2O (R09992, EC 1.17.4.4). Catalysed by vitamin-K-epoxide reductase (warfarin-sensitive): VKORC1L1, VKORC1.
* Linamarin <=> Acetone cyanohydrin. Linamarin + H2O <=> Acetone cyanohydrin + beta-D-Glucose (R10040, EC 3.2.1.21). Catalysed by beta-glucosidase: 118010165.
* N-Acetylaspartylglutamylglutamate <=> N-Acetylaspartylglutamate. N-Acetylaspartylglutamylglutamate + H2O <=> N-Acetylaspartylglutamate + L-Glutamate (R10688, EC 3.4.17.21). Catalysed by glutamate carboxypeptidase II (folate hydrolase 1): FOLH1B (118013456).
* N-Acetylaspartylglutamate <=> N-Acetyl-L-aspartate. ATP + N-Acetyl-L-aspartate + L-Glutamate <=> ADP + Orthophosphate + N-Acetylaspartylglutamate (R10678, EC 6.3.2.41, 6.3.2.42). Catalysed by beta-citrylglutamate/N-acetylaspartylglutamate synthase: RIMKLB; N-acetylaspartylglutamate/N-acetylaspartylglutamylglutamate synthase: RIMKLA (118019547).
* N-Acetylaspartylglutamate <=> N-Acetyl-L-aspartate. N-Acetylaspartylglutamate + H2O <=> N-Acetyl-L-aspartate + L-Glutamate (R10687, EC 3.4.17.21). Catalysed by glutamate carboxypeptidase II (folate hydrolase 1): FOLH1B.
* N-Acetylaspartylglutamylglutamate <=> N-Acetylaspartylglutamate. ATP + N-Acetylaspartylglutamate + L-Glutamate <=> ADP + Orthophosphate + N-Acetylaspartylglutamylglutamate (R10693, EC 6.3.2.42). Catalysed by N-acetylaspartylglutamate/N-acetylaspartylglutamylglutamate synthase: RIMKLA.
* Very-long-chain (3R)-3-hydroxyacyl-CoA <=> Very-long-chain 3-oxoacyl-CoA. Very-long-chain (3R)-3-hydroxyacyl-CoA + NADP+ <=> Very-long-chain 3-oxoacyl-CoA + NADPH + H+ (R10826, EC 1.1.1.330). Catalysed by 17beta-estradiol 17-dehydrogenase / very-long-chain 3-oxoacyl-CoA reductase: HSD17B12.
* Very-long-chain (3R)-3-hydroxyacyl-CoA <=> Very-long-chain trans-2,3-dehydroacyl-CoA. Very-long-chain (3R)-3-hydroxyacyl-CoA <=> Very-long-chain trans-2,3-dehydroacyl-CoA + H2O (R10827, EC 4.2.1.134). Catalysed by very-long-chain (3R)-3-hydroxyacyl-CoA dehydratase: HACD4 (117999021), HACD3 (118003594), HACD2 (118007015), HACD1 (118021528).

Name of this pathway: Metabolic pathways - Mirounga leonina (Southern elephant seal)
KEGG pathway mlx01100
